# Cardiolipin Biosynthesis CL(15:0/i-22:0/i-22:0/a-25:0) (SMP0205648)

Organism: Homo sapiens
Category: Metabolic

## Description
Cardiolipin (CL) is an important component of the inner mitochondrial membrane where it constitutes about 20% of the total lipid composition. It is essential for the optimal function of numerous enzymes that are involved in mitochondrial energy metabolism (Wikipedia). Cardiolipin biosynthesis occurs mainly in the mitochondria, but there also exists an alternative synthesis route for CDP-diacylglycerol that takes place in the endoplasmic reticulum. This second route may supplement this pathway. All membrane-localized enzymes are coloured dark green in the image. First, dihydroxyacetone phosphate (or glycerone phosphate) from glycolysis is used by the cytosolic enzyme glycerol-3-phosphate dehydrogenase [NAD(+)] to synthesize sn-glycerol 3-phosphate. Second, the mitochondrial outer membrane enzyme glycerol-3-phosphate acyltransferase esterifies an acyl-group to the sn-1 position of sn-glycerol 3-phosphate to form 1-acyl-sn-glycerol 3-phosphate (lysophosphatidic acid or LPA). Third, the enzyme 1-acyl-sn-glycerol-3-phosphate acyltransferase converts LPA into phosphatidic acid (PA or 1,2-diacyl-sn-glycerol 3-phosphate) by esterifying an acyl-group to the sn-2 position of the glycerol backbone. PA is then transferred to the inner mitochondrial membrane to continue cardiolipin synthesis. Fourth, magnesium-dependent phosphatidate cytidylyltransferase catalyzes the conversion of PA into CDP-diacylglycerol. Fifth, CDP-diacylglycerol--glycerol-3-phosphate 3-phosphatidyltransferase synthesizes phosphatidylglycerophosphate (PGP). Sixth, phosphatidylglycerophosphatase and protein-tyrosine phosphatase dephosphorylates PGP to form phosphatidylglycerol (PG). Last, cardiolipin synthase catalyzes the synthesis of cardiolipin by transferring a phosphatidyl group from a second CDP-diacylglycerol to PG. It requires a divalent metal cation cofactor.

## Proteins
Glycerol-3-phosphate dehydrogenase [NAD(+)], cytoplasmic (GPD1, P21695); 1-Acyl-sn-glycerol-3-phosphate acyltransferase epsilon (AGPAT5, Q9NUQ2); Phosphatidate cytidylyltransferase 2 (CDS2, O95674); CDP-diacylglycerol--glycerol-3-phosphate 3-phosphatidyltransferase, mitochondrial (PGS1, Q32NB8); Phosphatidylglycerophosphatase and protein-tyrosine phosphatase 1 (PTPMT1, Q8WUK0); Cardiolipin synthase (CRLS1, Q9UJA2); Glycerol-3-phosphate acyltransferase

## Genes in the diagram
GPAM

## Metabolites
CDP-DG(i-22:0/a-25:0); Coenzyme A; Cytidine monophosphate; Cytidine triphosphate; Dihydroxyacetone phosphate; Glycerol 3-phosphate; Hydrogen Ion; Isodocosanoyl-CoA; LysoPA(15:0/0:0); NAD; NADH; Pentadecanoyl-CoA; PG(16:0/16:0); Phosphate; Pyrophosphate; Water

## Reactions among these elements
1. Dihydroxyacetone phosphate + NADH => Glycerol 3-phosphate + NAD; enzyme: Glycerol-3-phosphate dehydrogenase [NAD(+)], cytoplasmic (GPD1)
2. Pentadecanoyl-CoA + Glycerol 3-phosphate => Coenzyme A + LysoPA(15:0/0:0); enzyme: Glycerol-3-phosphate acyltransferase (GPAM), glycerol-3-phosphate acyltransferase

## References
PMID 16678169, PMID 21173190, PMID 22409430, PMID 18238778, PMID 16460752, PMID 24549054, PMID 7772607, PMID 14702039, PMID 17974005